# Starch and sucrose metabolism - Streptomyces sp. HU2014
KEGG pathway sthu00500
Organism: Streptomyces sp. HU2014 (Prokaryotes > Bacteria > Actinomycetota > Streptomyces)
The steps and any description are KEGG's general ones. This genome's genes are matched to them by orthology.
Only part of this genome's gene assignments is listed here.
Class: Metabolism > Carbohydrate metabolism

## Trehalose biosynthesis, D-glucose-1P => trehalose (module M00565, partly present)
(1) D-Glucose 1-phosphate => ADP-glucose. Reaction R00948.
(2) ADP-glucose => Amylose. Reaction R02421.
(3) Amylose <=> Starch (R02110, EC 2.4.1.18). Catalysed by 1,4-alpha-glucan branching enzyme: glgB (M1P56_27315).
(4) Starch => Maltodextrin. Starch + n H2O <=> (n+1) Maltodextrin (R11261, EC 3.2.1.68). Catalysed by isoamylase: glgX (M1P56_24210), glgX (M1P56_27265).
(5) Maltodextrin <=> 1-alpha-D-[(1->4)-alpha-D-Glucosyl](n-1)-alpha-D-glucopyranoside (R01824, EC 5.4.99.15). Catalysed by (1->4)-alpha-D-glucan 1-alpha-D-glucosylmutase: treY (M1P56_24215).
(6) 1-alpha-D-[(1->4)-alpha-D-Glucosyl](n-1)-alpha-D-glucopyranoside => alpha,alpha-Trehalose. 1-alpha-D-[(1->4)-alpha-D-Glucosyl](n-1)-alpha-D-glucopyranoside + H2O <=> alpha,alpha-Trehalose + Maltodextrin (R11256, EC 3.2.1.141). Catalysed by maltooligosyltrehalose trehalohydrolase: treZ (M1P56_24230).

## Further reactions
- D-Glucose 1-phosphate => UDP-glucose. UTP + D-Glucose 1-phosphate <=> Diphosphate + UDP-glucose (R00289, EC 2.7.7.9). Catalysed by UTP--glucose-1-phosphate uridylyltransferase: galU (M1P56_02070).
- Starch => D-Glucose 1-phosphate. Starch + Orthophosphate <=> Amylose + D-Glucose 1-phosphate (R02111, EC 2.4.1.1). Catalysed by glycogen phosphorylase: glgP (M1P56_27290); 4-alpha-glucanotransferase: malQ (M1P56_04380).
- D-Glucose 6-phosphate <=> D-Fructose 6-phosphate (R00771, EC 5.3.1.9). Catalysed by glucose-6-phosphate isomerase: pgi (M1P56_07350).
- alpha,alpha'-Trehalose 6-phosphate => alpha,alpha-Trehalose. alpha,alpha'-Trehalose 6-phosphate + H2O <=> alpha,alpha-Trehalose + Orthophosphate (R02778, EC 3.1.3.12). Catalysed by trehalose 6-phosphate phosphatase: otsB (M1P56_30975).
- Cellulose => Cellodextrin. Cellulose + H2O <=> Cellulose + Cellodextrin (R11307, EC 3.2.1.4). Catalysed by endoglucanase: M1P56_03750, M1P56_12140.
- Cellodextrin <=> Cellobiose (R11308, EC 3.2.1.4). Catalysed by endoglucanase: M1P56_03750, M1P56_12140.
- Starch <=> Dextrin + Maltose (R02112, EC 3.2.1.1). Catalysed by maltose alpha-D-glucosyltransferase / alpha-amylase: treS (M1P56_27305).
- Maltose <=> alpha,alpha-Trehalose (R01557, EC 5.4.99.16). Catalysed by maltose alpha-D-glucosyltransferase / alpha-amylase: treS.
- Maltose => D-Glucose + Amylose. Amylose + n D-Glucose <=> n Maltose (R05196, EC 2.4.1.25). Catalysed by 4-alpha-glucanotransferase: malQ.
- Maltodextrin => Maltose. Maltodextrin + H2O <=> Maltose (R11262, EC 3.2.1.1). Catalysed by maltose alpha-D-glucosyltransferase / alpha-amylase: treS.
- D-Fructose => D-Fructose 6-phosphate. ATP + D-Fructose <=> ADP + D-Fructose 6-phosphate (R00760, EC 2.7.1.4). Catalysed by fructokinase: M1P56_07275.
